A KEGG organism pathway
Organism: Corynebacterium sp. Z-1 (Prokaryotes > Bacteria > Actinomycetota > Corynebacterium)
Derived from the reference map by orthology, which does not show that the pathway is active here.
Only part of this genome's gene assignments is listed here.

Reactions:
- Dolichyl phosphate D-mannose + [Protein]-L-serine => (Man)1 (Ser/Thr)1. Dolichyl phosphate D-mannose + [Protein]-L-serine <=> Dolichyl phosphate + G13027 (R07620, EC 2.4.1.109). Catalysed by dolichyl-phosphate-mannose-protein mannosyltransferase: RIU96_05990.

This pathway is Mannose type O-glycan biosynthesis - Corynebacterium sp. Z-1.
KEGG pathway core00515
Class: Metabolism > Glycan biosynthesis and metabolism

Biosynthesis of mammalian O-mannosyl glycans is initiated by the transfer of mannose from mannose-P-Dol to serine or threonine residue, followed by extensions with N-acetylglucosamine (GlcNAc) and galactose (Gal) to generate core M1, M2 and M3 glycans. Core M1 and M2 glycans can then be further attached by fucose residues, sialic acid terminals and sulfatded glucuroinc acid terminals. Core M3 glycan is involved in the synthesis of alpha-dystroglycan, a heavily glycosylated protein found in muscle and brain tissues. Core M3 glycan contains a tandem repeat of ribitol 5-phosphate (Rbo5P) and -alpha3-GlcA-beta3-Xyl- repeating structures. Defects of genes encoding core glycans and modified core M3 glycans are associated with various congenital diseases, such as muscular dystrophies caused by reduced O-mannosylation of alpha-dystroglycan in skeletal muscles.
